BiGGr 562_54032: Lipopolysaccharide Biosynthesis / Recycling
Organism: Escherichia coli (genome 562.54032)
72 reactions and 49 genes.

1. sedoheptulose 7-phosphate isomerase, EC 5.3.1.28
   sedoheptulose 7-phosphate(2-) → D-glycero-D-manno-heptose 7-phosphate(2-)  (cytosol)
   Genes: HKJMPFOO_00061

2. D-glycero-D-manno-heptose 7-phosphate kinase
   ATP(4-) + D-glycero-D-manno-heptose 7-phosphate(2-) → ADP(3-) + D-glycero-beta-D-manno-heptose 1,7-bisphosphate(4-) + hydron  (cytosol)
   Genes: HKJMPFOO_02923

3. D-glycero-D-manno-heptose 1,7-bisphosphate phosphatase
   D-glycero-beta-D-manno-heptose 1,7-bisphosphate(4-) + H2O → D-glycero-beta-D-manno-heptose 1-phosphate(2-) + phosphate  (cytosol)
   Genes: HKJMPFOO_00014
   Rhea 28518

4. D-glycero-D-manno-hepose 1-phosphate adenyltransferase, EC 2.7.7.70
   ATP(4-) + D-glycero-beta-D-manno-heptose 1-phosphate(2-) + hydron → ADP-D-glycero-beta-D-manno-heptose(2-) + diphosphate(3-)  (cytosol)
   Genes: HKJMPFOO_02923
   Rhea 27465

5. ADP-D-glycero-D-manno-heptose epimerase, EC 5.1.3.20
   ADP-D-glycero-beta-D-manno-heptose(2-) → ADP-L-glycero-beta-D-manno-heptose(2-)  (cytosol)
   Genes: HKJMPFOO_03544
   Rhea 17577

6. heptosyltransferase I (LPS core synthesis), EC 2.4
   ADP-L-glycero-beta-D-manno-heptose(2-) + (Kdo)2-lipid A(6-) (E. coli) → ADP(3-) + hydron + heptosyl-(KDO)2-lipid A(6-)  (cytosol)
   Genes: HKJMPFOO_03546
   Rhea 28402

7. Heptosyltransferase II (LPS core synthesis)
   ADP-L-glycero-beta-D-manno-heptose(2-) + heptosyl-(KDO)2-lipid A(6-) → Heptosyl-heptosyl-kdo2-lipidA + ADP(3-) + hydron  (cytosol)
   Genes: HKJMPFOO_03545

8. LPS heptose kinase I (LPS core synthesis)
   Heptosyl-heptosyl-kdo2-lipidA + ATP(4-) → Phospho-heptosyl-heptosyl-kdo2-lipidA + ADP(3-) + hydron  (cytosol)
   Genes: HKJMPFOO_03555

9. Heptosyltransferase III (LPS core synthesis)
   Phospho-heptosyl-heptosyl-kdo2-lipidA + ADP-L-glycero-beta-D-manno-heptose(2-) → Heptosyl-phospho-heptosyl-heptosyl-kdo2-lipidA + ADP(3-) + hydron  (cytosol)
   Genes: HKJMPFOO_03557

10. LPS heptose kinase II (LPS core synthesis)
   Heptosyl-phospho-heptosyl-heptosyl-kdo2-lipidA + ATP(4-) → Phospho-heptosyl-phospho-heptosyl-heptosyl-kdo2-lipidA + ADP(3-) + hydron  (cytosol)
   Genes: GAP

11. 3-deoxy-D-manno-octulosonic acid transferase III (LPS core biosynthesis)
   Phospho-heptosyl-phospho-heptosyl-heptosyl-kdo2-lipidA + CMP-3-deoxy-beta-D-manno-octulosonate(2-) → Kdo-phospho-heptosyl-phospho-heptosyl-heptosyl-kdo2-lipidA + cytidine 5'-monophosphate(2-) + hydron  (cytosol)
   Genes: HKJMPFOO_03549

12. Rhamnosyltransferase I (LPS core biosynthesis)
   Kdo-phospho-heptosyl-phospho-heptosyl-heptosyl-kdo2-lipidA + dTDP-6-deoxy-beta-L-mannose(2-) → Inner core oligosaccharide lipid A (E coli) + dTDP(3-) + hydron  (cytosol)
   Genes: GAP

13. Glucosyltransferase I (LPS core synthesis)
   Inner core oligosaccharide lipid A (E coli) + UDP-alpha-D-glucose(2-) → Glucosyl-inner core oligosaccharide lipid A + hydron + UDP(3-)  (cytosol)
   Genes: HKJMPFOO_03556

14. Galactosyltransferase I (LPS core synthesis)
   Glucosyl-inner core oligosaccharide lipid A + UDP-alpha-D-glucose(2-) → Galactosyl-glucosyl-inner core oligosaccharide lipid A + hydron + UDP(3-)  (cytosol)
   Genes: HKJMPFOO_03553

15. Glucosyltransferase II (LPS core synthesis)
   Galactosyl-glucosyl-inner core oligosaccharide lipid A + UDP-alpha-D-glucose(2-) → Glucosyl-galactosyl-glucosyl-inner core oligosaccharide lipid A + hydron + UDP(3-)  (cytosol)
   Genes: GAP

16. Glucosyltransferase III (LPS core synthesis)
   Glucosyl-galactosyl-glucosyl-inner core oligosaccharide lipid A + UDP-alpha-D-glucose(2-) → Glucosyl-glucosyl-galactosyl-glucosyl-inner core oligosaccharide lipid A + hydron + UDP(3-)  (cytosol)
   Genes: HKJMPFOO_03551

17. Heptosyltransferase IV (LPS core synthesis)
   Glucosyl-glucosyl-galactosyl-glucosyl-inner core oligosaccharide lipid A + ADP-L-glycero-beta-D-manno-heptose(2-) → Core oligosaccharide lipid A + ADP(3-) + hydron  (cytosol)
   Genes: GAP

18. Core oligosaccharide lipid A transport via ABC system (periplasm)
   Core oligosaccharide lipid A [cytosol] + ATP(4-) [cytosol] + H2O [cytosol] → Core oligosaccharide lipid A [periplasm] + ADP(3-) [cytosol] + hydron [cytosol] + phosphate [cytosol]
   Genes: HKJMPFOO_00840

19. 4-amino-4-deoxy-L-arabinotransferase (LPS lipid A modification, periplasmic face of membrane))
   Core oligosaccharide lipid A + Undecaprenyl phosphate-4-amino-4-deoxy-L-arabinose → 4-Amino-4-deoxy-L-arabinose modified core oligosaccharide lipid A + ditrans,polycis-undecaprenyl phosphate(2-)  (periplasm)
   Genes: HKJMPFOO_02169

20. Arabinose modified core oligosaccharide lipid A transport via ABC system (periplasm to extracellular)
   4-Amino-4-deoxy-L-arabinose modified core oligosaccharide lipid A [periplasm] + ATP(4-) [cytosol] + H2O [cytosol] → 4-Amino-4-deoxy-L-arabinose modified core oligosaccharide lipid A [extracellular space] + ADP(3-) [cytosol] + hydron [cytosol] + phosphate [cytosol]
   Genes: HKJMPFOO_04217 and HKJMPFOO_04216 and HKJMPFOO_03112 and HKJMPFOO_03114 and HKJMPFOO_03113 and HKJMPFOO_04380 and HKJMPFOO_00523

21. undecaprenyl phosphate transport (cytoplasm to periplasm)
   ditrans,polycis-undecaprenyl phosphate(2-) [periplasm] → ditrans,polycis-undecaprenyl phosphate(2-) [cytosol]

22. Undecaprenyl phosphate-L-Ara4FN transferase
   ditrans,polycis-undecaprenyl phosphate(2-) + UDP-4-deoxy-4-formamido-beta-L-arabinopyranose(2-) → Undecaprenyl phosphate-4-amino-4-formyl-L-arabinose + UDP(3-)  (cytosol)
   Genes: HKJMPFOO_02166

23. Undecaprenyl phosphate-L-Ara4FN formylase
   Undecaprenyl phosphate-4-amino-4-formyl-L-arabinose + H2O → Undecaprenyl phosphate-4-amino-4-deoxy-L-arabinose + formate  (cytosol)
   Genes: HKJMPFOO_02168

24. Transport (cytoplasm to periplasm)
   Undecaprenyl phosphate-4-amino-4-deoxy-L-arabinose [cytosol] → Undecaprenyl phosphate-4-amino-4-deoxy-L-arabinose [periplasm]
   Genes: HKJMPFOO_02171 and HKJMPFOO_02170

25. Lipid A core kinase (periplasm)
   Core oligosaccharide lipid A + ditrans,polycis-undecaprenyl diphosphate(3-) → Core oligosaccharide lipid A diphosphate + ditrans,polycis-undecaprenyl phosphate(2-)  (periplasm)
   Genes: HKJMPFOO_02078

26. Core oligosaccharide lipid A diphosphate transport via ABC system (periplasm to extracellular)
   Core oligosaccharide lipid A diphosphate [periplasm] + ATP(4-) [cytosol] + H2O [cytosol] → Core oligosaccharide lipid A diphosphate [extracellular space] + ADP(3-) [cytosol] + hydron [cytosol] + phosphate [cytosol]
   Genes: HKJMPFOO_04217 and HKJMPFOO_04216 and HKJMPFOO_03112 and HKJMPFOO_03114 and HKJMPFOO_03113 and HKJMPFOO_04380 and HKJMPFOO_00523

27. Core oligosaccharide lipid A transport via ABC system (periplasm to extracellular)
   Core oligosaccharide lipid A [periplasm] + ATP(4-) [cytosol] + H2O [cytosol] → Core oligosaccharide lipid A [extracellular space] + ADP(3-) [cytosol] + hydron [cytosol] + phosphate [cytosol]
   Genes: HKJMPFOO_00523 and HKJMPFOO_03113 and HKJMPFOO_04217 and HKJMPFOO_03114 and HKJMPFOO_03112 and HKJMPFOO_04380 and HKJMPFOO_04216

28. Core oligosaccharide lipid A:hexadecanoate transferase (n-C16:0) (extracellular membrane)
   Core oligosaccharide lipid A + hydron + hexadecanoate → Hepta-acylated core oligosaccharide lipid A (E. coli) + H2O  (extracellular space)
   Genes: HKJMPFOO_00504

29. O16 anitgen (x4) ligase (periplasm)
   Core oligosaccharide lipid A + (O16 antigen)x4 undecaprenyl diphosphate → (O16 antigen)x4 core oligosaccharide lipid A + hydron + ditrans,polycis-undecaprenyl diphosphate(3-)  (periplasm)
   Genes: GAP

30. O16 antigen (x4) core oligosaccharide lipid A transport via ABC system (periplasm to extracellular)
   (O16 antigen)x4 core oligosaccharide lipid A [periplasm] + ATP(4-) [cytosol] + H2O [cytosol] → (O16 antigen)x4 core oligosaccharide lipid A [extracellular space] + ADP(3-) [cytosol] + hydron [cytosol] + phosphate [cytosol]
   Genes: HKJMPFOO_04217 and HKJMPFOO_04216 and HKJMPFOO_03112 and HKJMPFOO_03114 and HKJMPFOO_03113 and HKJMPFOO_04380 and HKJMPFOO_00523

31. Enterobacterial common antigen (x4) O-antigen ligase (periplasm)
   Core oligosaccharide lipid A + (enterobacterial common antigen)x4 undecaprenyl-diphosphate → (enterobacterial common antigen)x4 core oligosaccharide lipid A + hydron + ditrans,polycis-undecaprenyl diphosphate(3-)  (periplasm)
   Genes: GAP

32. Enterobacterial common antigen (x4) core oligosaccharide lipid A transport via ABC system (periplasm to extracellular)
   (enterobacterial common antigen)x4 core oligosaccharide lipid A [periplasm] + ATP(4-) [cytosol] + H2O [cytosol] → (enterobacterial common antigen)x4 core oligosaccharide lipid A [extracellular space] + ADP(3-) [cytosol] + hydron [cytosol] + phosphate [cytosol]
   Genes: HKJMPFOO_04217 and HKJMPFOO_04216 and HKJMPFOO_03112 and HKJMPFOO_03114 and HKJMPFOO_03113 and HKJMPFOO_04380 and HKJMPFOO_00523

33. 3-deoxy -D-manno-octulosonic -acid 8-phosphate synthase, EC 2.5.1.55
   aldehydo-D-arabinose 5-phosphate(2-) + H2O + phosphonatoenolpyruvate → 3-deoxy-alpha-D-manno-2-octulosonate-8-phosphate(3-) + phosphate  (cytosol)
   Genes: HKJMPFOO_01122
   Rhea 14053

34. 3-deoxy-manno-octulosonate-8-phosphatase, EC 3.1.3.45
   H2O + 3-deoxy-alpha-D-manno-2-octulosonate-8-phosphate(3-) → 3-deoxy-alpha-D-manno-oct-2-ulosonate + phosphate  (cytosol)
   Genes: HKJMPFOO_03111
   Rhea 11500

35. 3-deoxy-manno-octulosonate cytidylyltransferase, EC 2.7.7.38
   CTP(4-) + 3-deoxy-alpha-D-manno-oct-2-ulosonate → CMP-3-deoxy-beta-D-manno-octulosonate(2-) + diphosphate(3-)  (cytosol)
   Genes: HKJMPFOO_00844
   Rhea 23448

36. 3-deoxy-D-manno-octulosonic acid transferase, EC 2.4.99.12
   CMP-3-deoxy-beta-D-manno-octulosonate(2-) + lipid IVA(4-) → cytidine 5'-monophosphate(2-) + hydron + (KDO)-lipid IVA(5-)  (cytosol)
   Genes: HKJMPFOO_03558
   Rhea 28066

37. 3-deoxy-D-manno-octulosonic acid transferase, EC 2.4.99.13
   CMP-3-deoxy-beta-D-manno-octulosonate(2-) + (KDO)-lipid IVA(5-) → cytidine 5'-monophosphate(2-) + hydron + (KDO)2-lipid IVA(6-)  (cytosol)
   Genes: HKJMPFOO_03558
   Rhea 28062

38. Endotoxin Synthesis (lauroyl transferase)
   Dodecanoyl-ACP (n-C12:0ACP) + (KDO)2-lipid IVA(6-) → Acyl carrier protein + KDO(2)-lipid IV(A) with laurate  (cytosol)
   Genes: HKJMPFOO_00980

39. UDP-N-acetylglucosamine acyltransferase
   (R)-3-Hydroxytetradecanoyl-[acyl-carrier protein] + UDP-N-acetyl-alpha-D-glucosamine(2-) ⇌ Acyl carrier protein + UDP-3-O-[(3R)-3-hydroxytetradecanoyl]-N-acetylglucosamine(2-)  (cytosol)
   Genes: HKJMPFOO_01019 and HKJMPFOO_04514

40. UDP-3-O-acetylglucosamine deacetylase, EC 3.5.1.108
   H2O + UDP-3-O-[(3R)-3-hydroxytetradecanoyl]-N-acetylglucosamine(2-) → acetate + UDP-3-O-[(3R)-3-hydroxytetradecanoyl]-alpha-D-glucosamine(1-)  (cytosol)
   Genes: HKJMPFOO_04420
   Rhea 25209

41. UDP-3-O-(3-hydroxymyristoyl)glucosamine acyltransferase
   (R)-3-Hydroxytetradecanoyl-[acyl-carrier protein] + UDP-3-O-[(3R)-3-hydroxytetradecanoyl]-alpha-D-glucosamine(1-) → Acyl carrier protein + UDP-2,3-bis(3-hydroxytetradecanoyl)glucosamine + hydron  (cytosol)
   Genes: HKJMPFOO_04943

42. UDP-sugar hydrolase
   UDP-2,3-bis(3-hydroxytetradecanoyl)glucosamine + H2O → 2 hydron + lipid X(2-) + uridine 5'-monophosphate(2-)  (cytosol)
   Genes: HKJMPFOO_00407

43. Lipid A disaccaride synthase
   UDP-2,3-bis(3-hydroxytetradecanoyl)glucosamine + lipid X(2-) → hydron + 2,3,2',3'-tetrakis(3-hydroxytetradecanoyl)-alpha-D-glucosaminyl-1,6-beta-D-glucosamine 1-phosphate(2-) + UDP(3-)  (cytosol)
   Genes: HKJMPFOO_04515

44. Tetraacyldisaccharide 4'kinase, EC 2.7.1.130
   ATP(4-) + 2,3,2',3'-tetrakis(3-hydroxytetradecanoyl)-alpha-D-glucosaminyl-1,6-beta-D-glucosamine 1-phosphate(2-) → ADP(3-) + hydron + lipid IVA(4-)  (cytosol)
   Genes: HKJMPFOO_00841
   Rhea 20700

45. Endotoxin Synthesis (myristoyl transferase)
   KDO(2)-lipid IV(A) with laurate + Myristoyl-ACP (n-C14:0ACP) → Acyl carrier protein + (Kdo)2-lipid A(6-) (E. coli)  (cytosol)
   Genes: HKJMPFOO_01744

46. lipid A transport via ABC system (periplasm)
   ATP(4-) [cytosol] + H2O [cytosol] + (Kdo)2-lipid A(6-) (E. coli) [cytosol] → ADP(3-) [cytosol] + hydron [cytosol] + (Kdo)2-lipid A(6-) (E. coli) [periplasm] + phosphate [cytosol]
   Genes: HKJMPFOO_00840

47. Phosphoethanolamine transferase (c-C16:1)
   Phosphatidylethanolamine (dihexadec-9enoyl, n-C16:1) + (Kdo)2-lipid A(6-) (E. coli) → 1,2-di-palmitoleoyl-2-sn-glycerol + Phosphoethanolamine KDO(2)-lipid (A)  (periplasm)
   Genes: HKJMPFOO_03463

48. Phosphoethanolamine lipid A transport via ABC system (periplasm to extracellular)
   Phosphoethanolamine KDO(2)-lipid (A) [periplasm] + ATP(4-) [cytosol] + H2O [cytosol] → Phosphoethanolamine KDO(2)-lipid (A) [extracellular space] + ADP(3-) [cytosol] + hydron [cytosol] + phosphate [cytosol]
   Genes: HKJMPFOO_04217 and HKJMPFOO_04216 and HKJMPFOO_03112 and HKJMPFOO_03114 and HKJMPFOO_03113 and HKJMPFOO_04380 and HKJMPFOO_00523

49. lipid A transport via ABC system (periplasm to extracellular)
   ATP(4-) [cytosol] + H2O [cytosol] + (Kdo)2-lipid A(6-) (E. coli) [periplasm] → ADP(3-) [cytosol] + hydron [cytosol] + (Kdo)2-lipid A(6-) (E. coli) [extracellular space] + phosphate [cytosol]
   Genes: HKJMPFOO_04217 and HKJMPFOO_04216 and HKJMPFOO_03112 and HKJMPFOO_03114 and HKJMPFOO_03113 and HKJMPFOO_04380 and HKJMPFOO_00523

50. Lipid A:hexadecanoate transferase (n-C16:0) (extracellular membrane)
   hydron + hexadecanoate + (Kdo)2-lipid A(6-) (E. coli) → Hepta-acylated KDO(2)-lipid (A) + H2O  (extracellular space)
   Genes: HKJMPFOO_00504

51. Phosphoethanolamine transferase (c-C16:1)
   Phosphatidylethanolamine (dioctadec-11-enoyl, n-C18:1) + (Kdo)2-lipid A(6-) (E. coli) → 1,2-di-[(11Z)-octadecenoyl]glycerol + Phosphoethanolamine KDO(2)-lipid (A)  (periplasm)
   Genes: HKJMPFOO_03463

52. Endotoxin Synthesis (palmitoleoyl ACP)
   Cis-hexadec-9-enoyl-[acyl-carrier protein] (n-C16:1) + (KDO)2-lipid IVA(6-) → Acyl carrier protein + KDO(2)-lipid IV(A) with palmitoleoyl  (cytosol)
   Genes: HKJMPFOO_02277

53. Endotoxin Synthesis (myristoyl transferase)
   KDO(2)-lipid IV(A) with palmitoleoyl + Myristoyl-ACP (n-C14:0ACP) → Acyl carrier protein + Cold adapted KDO(2)-lipid (A)  (cytosol)
   Genes: HKJMPFOO_01744

54. Lipid (cold) A transport via ABC system (periplasm)
   Cold adapted KDO(2)-lipid (A) [cytosol] + ATP(4-) [cytosol] + H2O [cytosol] → Cold adapted KDO(2)-lipid (A) [periplasm] + ADP(3-) [cytosol] + hydron [cytosol] + phosphate [cytosol]
   Genes: HKJMPFOO_00840

55. Cold lipid A transport via ABC system (periplasm to extracellular)
   Cold adapted KDO(2)-lipid (A) [periplasm] + ATP(4-) [cytosol] + H2O [cytosol] → Cold adapted KDO(2)-lipid (A) [extracellular space] + ADP(3-) [cytosol] + hydron [cytosol] + phosphate [cytosol]
   Genes: HKJMPFOO_04217 and HKJMPFOO_04216 and HKJMPFOO_03112 and HKJMPFOO_03114 and HKJMPFOO_03113 and HKJMPFOO_04380 and HKJMPFOO_00523

56. enterobacterial common antigen transferase (flippase, cytoplasm to periplasm)
   alpha-D-FucNAc4-(1->4)-beta-D-ManNAcA-(1->4)-D-GlcNAc-undecaprenyl diphosphate(3-) [cytosol] → alpha-D-FucNAc4-(1->4)-beta-D-ManNAcA-(1->4)-D-GlcNAc-undecaprenyl diphosphate(3-) [periplasm]
   Genes: HKJMPFOO_03727

57. Enterobacterial common antigen polymerase (periplasm)
   2 alpha-D-FucNAc4-(1->4)-beta-D-ManNAcA-(1->4)-D-GlcNAc-undecaprenyl diphosphate(3-) → (enterobacterial common antigen)x2 undecaprenyl-diphosphate + hydron + ditrans,polycis-undecaprenyl diphosphate(3-)  (periplasm)
   Genes: HKJMPFOO_03720 and HKJMPFOO_03729

58. Enterobacterial common antigen polymerase (periplasm)
   (enterobacterial common antigen)x2 undecaprenyl-diphosphate + alpha-D-FucNAc4-(1->4)-beta-D-ManNAcA-(1->4)-D-GlcNAc-undecaprenyl diphosphate(3-) → (enterobacterial common antigen)x3 undecaprenyl-diphosphate + hydron + ditrans,polycis-undecaprenyl diphosphate(3-)  (periplasm)
   Genes: HKJMPFOO_03720 and HKJMPFOO_03729

59. Enterobacterial common antigen polymerase (periplasm)
   (enterobacterial common antigen)x3 undecaprenyl-diphosphate + alpha-D-FucNAc4-(1->4)-beta-D-ManNAcA-(1->4)-D-GlcNAc-undecaprenyl diphosphate(3-) → (enterobacterial common antigen)x4 undecaprenyl-diphosphate + hydron + ditrans,polycis-undecaprenyl diphosphate(3-)  (periplasm)
   Genes: HKJMPFOO_03720 and HKJMPFOO_03729

60. UDP-glucuronate C-4'' decarboxylase, EC 1.1.1.305
   NAD(1-) + UDP-alpha-D-glucuronate(3-) → CO2 + NADH(2-) + UDP-beta-L-threo-pentopyranos-4-ulose(2-)  (cytosol)
   Genes: HKJMPFOO_02167
   Rhea 24702

61. UDP-4''-ketopentose:UDP-4-amino-4-deoxy-L-arabinose aminotransferase, EC 2.6.1.87
   L-glutamate(1-) + UDP-beta-L-threo-pentopyranos-4-ulose(2-) ⇌ 2-oxoglutarate(2-) + UDP-4-amino-4-deoxy-beta-L-arabinopyranose(1-)  (cytosol)
   Genes: HKJMPFOO_02165
   Rhea 24710

62. UDP-L-Ara4N formyltransferase, EC 2.1.2.13
   (6R)-10-formyltetrahydrofolate(2-) + UDP-4-amino-4-deoxy-beta-L-arabinopyranose(1-) → hydron + (6S)-5,6,7,8-tetrahydrofolate(2-) + UDP-4-deoxy-4-formamido-beta-L-arabinopyranose(2-)  (cytosol)
   Genes: HKJMPFOO_02167
   Rhea 24706

63. KDO(2)-lipid IV A transport via ABC system (periplasm to extracellular)
   ATP(4-) [cytosol] + H2O [cytosol] + (KDO)2-lipid IVA(6-) [periplasm] → ADP(3-) [cytosol] + hydron [cytosol] + (KDO)2-lipid IVA(6-) [extracellular space] + phosphate [cytosol]
   Genes: HKJMPFOO_04217 and HKJMPFOO_04216 and HKJMPFOO_03112 and HKJMPFOO_03114 and HKJMPFOO_03113 and HKJMPFOO_04380 and HKJMPFOO_00523

64. 3-hydroxybenzoyl-CoA thioesterase
   3-hydroxybenzoyl-CoA(4-) + H2O → 3-hydroxybenzoic acid + coenzyme A(4-)  (cytosol)
   Genes: HKJMPFOO_00477

65. Rhamanosyl-N-acetylglucosamyl-undecaprenyl diphosphate O-acetyltransferase (LPS O16 antigen biosynthesis)
   Rhamanosyl-N-acetylglucosamyl-undecaprenyl diphosphate + acetyl-CoA(4-) → O-acetyl-rhamanosyl-N-acetylglucosamyl-undecaprenyl diphosphate + coenzyme A(4-)  (cytosol)
   Genes: GAP

66. Glucosyltransferase I (LPS O16 antigen biosynthesis)
   O-acetyl-rhamanosyl-N-acetylglucosamyl-undecaprenyl diphosphate + UDP-alpha-D-glucose(2-) → Glucosyl-O-acetyl-rhamanosyl-N-acetylglucosamyl-undecaprenyl diphosphate + hydron + UDP(3-)  (cytosol)
   Genes: GAP

67. Galactofuranosyltransferase (LPS O16 antigen biosynthesis)
   Glucosyl-O-acetyl-rhamanosyl-N-acetylglucosamyl-undecaprenyl diphosphate + UDP-alpha-D-galactofuranose(2-) → Galactofuranosyl-glucosyl-O-acetyl-rhamanosyl-N-acetylglucosamyl-undecaprenyl diphosphate + hydron + UDP(3-)  (cytosol)
   Genes: GAP

68. Glucosyltransferase II (LPS O16 antigen biosynthesis)
   Galactofuranosyl-glucosyl-O-acetyl-rhamanosyl-N-acetylglucosamyl-undecaprenyl diphosphate + UDP-alpha-D-glucose(2-) → O16 antigen undecaprenyl diphosphate + hydron + UDP(3-)  (cytosol)

69. O16 antigen (flippase, cytoplasm to periplasm)
   O16 antigen undecaprenyl diphosphate [cytosol] → O16 antigen undecaprenyl diphosphate [periplasm]
   Genes: GAP

70. O16 antigen polymerase (periplasm)
   (O16 antigen)x2 undecaprenyl diphosphate + O16 antigen undecaprenyl diphosphate → (O16 antigen)x3 undecaprenyl diphosphate + hydron + ditrans,polycis-undecaprenyl diphosphate(3-)  (periplasm)
   Genes: GAP

71. O16 antigen polymerase (periplasm)
   (O16 antigen)x3 undecaprenyl diphosphate + O16 antigen undecaprenyl diphosphate → (O16 antigen)x4 undecaprenyl diphosphate + hydron + ditrans,polycis-undecaprenyl diphosphate(3-)  (periplasm)
   Genes: GAP

72. O16 antigen polymerase (periplasm)
   2 O16 antigen undecaprenyl diphosphate → (O16 antigen)x2 undecaprenyl diphosphate + hydron + ditrans,polycis-undecaprenyl diphosphate(3-)  (periplasm)
   Genes: GAP

Genes: HKJMPFOO_03558, HKJMPFOO_00407, HKJMPFOO_04515, HKJMPFOO_00841, HKJMPFOO_00844, HKJMPFOO_00980, HKJMPFOO_01744, HKJMPFOO_02277, HKJMPFOO_00014, HKJMPFOO_00061, HKJMPFOO_03544, HKJMPFOO_02923, HKJMPFOO_01122, HKJMPFOO_03111, HKJMPFOO_04943, HKJMPFOO_04420, HKJMPFOO_01019, HKJMPFOO_04514, HKJMPFOO_00504, HKJMPFOO_03556, HKJMPFOO_00840, HKJMPFOO_03720, HKJMPFOO_03729, HKJMPFOO_03551, HKJMPFOO_02169, HKJMPFOO_03727, HKJMPFOO_02167, HKJMPFOO_02165, HKJMPFOO_02166, HKJMPFOO_02168, HKJMPFOO_02171, HKJMPFOO_02170, HKJMPFOO_03546, HKJMPFOO_03545, HKJMPFOO_03549, HKJMPFOO_03553, HKJMPFOO_03555, HKJMPFOO_03557, HKJMPFOO_03463, HKJMPFOO_04217, HKJMPFOO_04216, HKJMPFOO_03112, HKJMPFOO_03114, HKJMPFOO_03113, HKJMPFOO_04380, HKJMPFOO_00523, HKJMPFOO_02078, HKJMPFOO_00477, GAP